One subsystem of SRR9275234.asm1 (Gibbons-Lab/2021_microbiome_course_data), a genome-scale metabolic model of an organism or community that the file does not name: 42 reactions and 33 genes.
The model file names no subsystems; reactions are grouped by the subsystem or pathway that their identifiers have in BiGG, VMH, KEGG or MetaCyc, so a group may be only a fragment of its pathway.

reaction | equation | compartment | EC | gene rule | PMID
3-hydroxyacyl-[acyl-carrier-protein] dehydratase (n-C8:0) | (R)-3-Hydroxyoctanoyl-[acyl-carrier protein] => H2O + Trans-Oct-2-enoyl-[acyl-carrier protein] | cytosol | 2.3.1.-, 2.3.1.85, 2.3.1.86, 4.2.1.58, 4.2.1.59, 4.2.1.61 | k141_545_18 | -
Enoyl-[acyl-carrier-protein] reductase (NADH) (n-C8:0) | H+ + NADH + Trans-Oct-2-enoyl-[acyl-carrier protein] => NAD+ + Octanoyl-ACP (n-C8:0ACP) | cytosol | 2.3.1.- | k141_112_18 | -
Fatty-acyl-ACP hydrolase | H2O + Octanoyl-ACP (n-C8:0ACP) => Acyl carrier protein + H+ + Octanoate (n-C8:0) | cytosol | 3.1.2.21 | - | -
Acyl-[acyl-carrier-protein] synthetase  (n-C14:1) | Acyl carrier protein + ATP + Tetradecenoate (n-C14:1) => AMP + Diphosphate + Cis-tetradec-7-enoyl-[acyl-carrier protein] (n-C14:1) | cytosol | 6.2.1.20 | k141_202_38 or k141_232_5 or (k141_232_5 and k141_57_4) | -
Acyl-[acyl-carrier-protein] synthetase  (n-C16:1) | Acyl carrier protein + ATP + Hexadecenoate (n-C16:1) => AMP + Cis-hexadec-9-enoyl-[acyl-carrier protein] (n-C16:1) + Diphosphate | cytosol | - | k141_202_38 or k141_232_5 or (k141_232_5 and k141_57_4) | -
Acyl-[acyl-carrier-protein] synthetase  (n-C12:0) | Acyl carrier protein + ATP + Dodecanoate (n-C12:0) => AMP + Dodecanoyl-ACP (n-C12:0ACP) + Diphosphate | cytosol | 6.2.1. | k141_202_38 or k141_232_5 or (k141_232_5 and k141_57_4) | -
Acyl-[acyl-carrier-protein] synthetase  (n-C8:0) | Acyl carrier protein + ATP + Octanoate (n-C8:0) => AMP + Octanoyl-ACP (n-C8:0ACP) + Diphosphate | cytosol | 6.2.1. | k141_202_38 or k141_232_5 or (k141_232_5 and k141_57_4) | -
D-alanine-D-alanine ligase (reversible) | 2 D-Alanine + ATP <=> ADP + D-Alanyl-D-alanine + H+ + Phosphate | cytosol | 6.3.2.4 | k141_665_5 | -
UDP-N-acetylmuramoyl-L-alanyl-D-glutamyl-meso-2,6-diaminopimeloyl-D-alanyl-D-alanine synthetase | D-Alanyl-D-alanine + ATP + UDP-N-acetylmuramoyl-L-alanyl-D-gamma-glutamyl-meso-2,6-diaminopimelate => ADP + H+ + Phosphate + UDP-N-acetylmuramoyl-L-alanyl-D-glutamyl-meso-2,6-diaminopimeloyl-D-alanyl-D-alanine | cytosol | 6.3.2.10 | k141_16_4 | -
Phospho-N-acetylmuramoyl-pentapeptide-transferase (meso-2,6-diaminopimelate) | Undecaprenyl phosphate + UDP-N-acetylmuramoyl-L-alanyl-D-glutamyl-meso-2,6-diaminopimeloyl-D-alanyl-D-alanine => Undecaprenyl-diphospho-N-acetylmuramoyl-L-alanyl-D-glutamyl-meso-2,6-diaminopimeloyl-D-alanyl-D-alanine + UMP | cytosol | 2.7.8.13 | k141_445_12 | -
UDP-N-acetylglucosamine-N-acetylmuramyl-(pentapeptide)pyrophosphoryl-undecaprenol N-acetylglucosamine transferase | UDP-N-acetyl-D-glucosamine + Undecaprenyl-diphospho-N-acetylmuramoyl-L-alanyl-D-glutamyl-meso-2,6-diaminopimeloyl-D-alanyl-D-alanine => H+ + Undecaprenyl-diphospho-N-acetylmuramoyl-(N-acetylglucosamine)-L-ala-D-glu-meso-2,6-diaminopimeloyl-D-ala-D-ala + UDP | cytosol | 2.4.1.227 | k141_301_12 | -
Fatty-acid-CoA ligase (decanoate transport via vectoral Co-A coupling) | ATP [cytosol] + CoA [cytosol] + Decanoate (n-C10:0) [periplasm] + H+ [periplasm] => AMP [cytosol] + Decanoyl-CoA (n-C10:0CoA) [cytosol] + H+ [cytosol] + Diphosphate [cytosol] | several | - | k141_202_38 or k141_635_1 or k141_797_1 | -
Fatty-acid-CoA ligase (dodecanoate transport via vectoral Co-A coupling) | ATP [cytosol] + CoA [cytosol] + Dodecanoate (n-C12:0) [periplasm] + H+ [periplasm] => AMP [cytosol] + Dodecanoyl-CoA (n-C12:0CoA) [cytosol] + H+ [cytosol] + Diphosphate [cytosol] | several | - | k141_202_38 or k141_635_1 or k141_797_1 | -
Fatty-acid-CoA ligase (tetradecanoate transport via vectoral Co-A coupling) | ATP [cytosol] + CoA [cytosol] + H+ [periplasm] + Tetradecanoate (n-C14:0) [periplasm] => AMP [cytosol] + H+ [cytosol] + Diphosphate [cytosol] + Tetradecanoyl-CoA (n-C14:0CoA) [cytosol] | several | - | k141_202_38 or k141_635_1 or k141_797_1 | -
Fatty-acid-CoA thioesterase (tetradecanoate) | H2O + Tetradecanoyl-CoA (n-C14:0CoA) => CoA + H+ + Tetradecanoate (n-C14:0) | cytosol | 3.1.2.2 | - | -
Fatty-acid-CoA ligase (tetradecenoate transport via vectoral Co-A coupling) | ATP [cytosol] + CoA [cytosol] + H+ [periplasm] + Tetradecenoate (n-C14:1) [periplasm] => AMP [cytosol] + H+ [cytosol] + Diphosphate [cytosol] + Tetradecenoyl-CoA (n-C14:1CoA) [cytosol] | several | - | k141_202_38 or k141_635_1 or k141_797_1 | -
Fatty-acid-CoA thioesterase (tetradecenoate) | H2O + Tetradecenoyl-CoA (n-C14:1CoA) => CoA + H+ + Tetradecenoate (n-C14:1) | cytosol | - | - | -
Fatty-acid-CoA ligase (hexadecanoate transport via vectoral Co-A coupling) | ATP [cytosol] + CoA [cytosol] + H+ [periplasm] + Hexadecanoate (n-C16:0) [periplasm] => AMP [cytosol] + H+ [cytosol] + Palmitoyl-CoA (n-C16:0CoA) [cytosol] + Diphosphate [cytosol] | several | - | k141_202_38 or k141_635_1 or k141_797_1 | -
Fatty-acid-CoA thioesterase (hexadecanoate) | H2O + Palmitoyl-CoA (n-C16:0CoA) => CoA + H+ + Hexadecanoate (n-C16:0) | cytosol | 3.1.2.2, 3.1.2.22 | - | -
Fatty-acid-CoA ligase (hexadecenoate transport via vectoral Co-A coupling) | ATP [cytosol] + CoA [cytosol] + H+ [periplasm] + Hexadecenoate (n-C16:1) [periplasm] => AMP [cytosol] + H+ [cytosol] + Hexadecenoyl-CoA (n-C16:1CoA) [cytosol] + Diphosphate [cytosol] | several | - | k141_202_38 or k141_635_1 or k141_797_1 | -
Fatty-acid-CoA thioesterase (hexadecenoate) | H2O + Hexadecenoyl-CoA (n-C16:1CoA) => CoA + H+ + Hexadecenoate (n-C16:1) | cytosol | - | - | -
Fatty-acid-CoA ligase (octadecanoate transport via vectoral Co-A coupling) | ATP [cytosol] + CoA [cytosol] + H+ [periplasm] + Octadecanoate (n-C18:0) [periplasm] => AMP [cytosol] + H+ [cytosol] + Diphosphate [cytosol] + Stearoyl-CoA (n-C18:0CoA) [cytosol] | several | - | k141_202_38 or k141_635_1 or k141_797_1 | -
Fatty-acid-CoA ligase (octadecenoate transport via vectoral Co-A coupling) | ATP [cytosol] + CoA [cytosol] + H+ [periplasm] + Octadecenoate (n-C18:1) [periplasm] => AMP [cytosol] + H+ [cytosol] + Octadecenoyl-CoA (n-C18:1CoA) [cytosol] + Diphosphate [cytosol] | several | - | k141_202_38 or k141_635_1 or k141_797_1 | -
Fatty-acid-CoA thioesterase (octadecenoate) | H2O + Octadecenoyl-CoA (n-C18:1CoA) => CoA + H+ + Octadecenoate (n-C18:1) | cytosol | - | - | -
Fatty-acid-CoA ligase (hexanoate transport via vectoral Co-A coupling) | ATP [cytosol] + CoA [cytosol] + H+ [periplasm] + Hexanoate (n-C6:0) [periplasm] => AMP [cytosol] + H+ [cytosol] + Hexanoyl-CoA (n-C6:0CoA) [cytosol] + Diphosphate [cytosol] | several | - | k141_202_38 or k141_635_1 or k141_797_1 | -
Fatty-acid-CoA thioesterase (hexanoate) | H2O + Hexanoyl-CoA (n-C6:0CoA) => CoA + H+ + Hexanoate (n-C6:0) | cytosol | - | - | -
Fatty-acid-CoA ligase (octanoate transport via vectoral Co-A coupling) | ATP [cytosol] + CoA [cytosol] + H+ [periplasm] + Octanoate (n-C8:0) [periplasm] => AMP [cytosol] + H+ [cytosol] + Octanoyl-CoA (n-C8:0CoA) [cytosol] + Diphosphate [cytosol] | several | - | k141_202_38 or k141_635_1 or k141_797_1 | -
Glucosamine-1-phosphate N-acetyltransferase | Acetyl-CoA + D-Glucosamine 1-phosphate => N-Acetyl-D-glucosamine 1-phosphate + CoA + H+ | cytosol | 2.3.1.157, 2.3.1.4 | k141_447_173 or k141_747_21 or k141_77_1 or k141_812_6 | -
UDP-N-acetylglucosamine diphosphorylase | N-Acetyl-D-glucosamine 1-phosphate + H+ + UTP => Diphosphate + UDP-N-acetyl-D-glucosamine | cytosol | 2.7.7.23 | k141_447_173 or k141_747_21 or k141_77_1 or k141_812_6 | -
UDP-N-acetylglucosamine 1-carboxyvinyltransferase | Phosphoenolpyruvate + UDP-N-acetyl-D-glucosamine => Phosphate + UDP-N-acetyl-3-O-(1-carboxyvinyl)-D-glucosamine | cytosol | 2.5.1.7 | k141_746_14 | -
UDP-N-acetylenolpyruvoylglucosamine reductase | H+ + NADPH + UDP-N-acetyl-3-O-(1-carboxyvinyl)-D-glucosamine => NADP+ + UDP-N-acetylmuramate | cytosol | 1.3.1.98 | k141_915_6 | -
UDP-N-acetylmuramoyl-L-alanine synthetase | L-Alanine + ATP + UDP-N-acetylmuramate => ADP + H+ + Phosphate + UDP-N-acetylmuramoyl-L-alanine | cytosol | 6.3.2.8 | k141_301_11 or k141_445_13 | -
UDP-N-acetylmuramoyl-L-alanyl-D-glutamate synthetase | ATP + D-Glutamate + UDP-N-acetylmuramoyl-L-alanine => ADP + H+ + Phosphate + UDP-N-acetylmuramoyl-L-alanyl-D-glutamate | cytosol | 6.3.2.9 | k141_445_13 | -
UDP-N-acetylmuramoyl-L-alanyl-D-glutamyl-meso-2,6-diaminopimelate synthetase | Meso-2,6-Diaminoheptanedioate + ATP + UDP-N-acetylmuramoyl-L-alanyl-D-glutamate => ADP + H+ + Phosphate + UDP-N-acetylmuramoyl-L-alanyl-D-gamma-glutamyl-meso-2,6-diaminopimelate | cytosol | 6.3.2.13 | k141_445_11 | -
UTP-glucose-1-phosphate uridylyltransferase (irreversible) | D-Glucose 1-phosphate + H+ + UTP => Diphosphate + UDPglucose | cytosol | 2.7.7.64, 2.7.7.9 | k141_521_8 or k141_599_1 or k141_812_6 | -
Glutamine-fructose-6-phosphate transaminase | D-Fructose 6-phosphate + L-Glutamine => D-Glucosamine 6-phosphate + L-Glutamate | cytosol | 2.6.1.16 | k141_97_9 | -
Phosphoglucosamine mutase | D-Glucosamine 1-phosphate <=> D-Glucosamine 6-phosphate | cytosol | 5.4.2.10 | k141_542_1 or k141_610_2 | -
Glutamate racemase | D-Glutamate <=> L-Glutamate | cytosol | 5.1.1.3 | k141_710_63 | -
Mannose-1-phosphate guanylyltransferase (GDP) | GDP + H+ + D-Mannose 1-phosphate => GDP-D-mannose + Phosphate | cytosol | 2.7.7.22 | k141_174_1 or k141_203_9 or k141_448_36 or k141_97_5 | -
Myo-inositol 1-phosphatase | H2O + 1D-myo-Inositol 1-phosphate => Myo-Inositol + Phosphate | cytosol | 3.1.3.25 | k141_717_1 | -
Undecaprenyl-diphosphatase | H2O + Undecaprenyl diphosphate => H+ + Phosphate + Undecaprenyl phosphate | cytosol | - | k141_346_4 or k141_744_10 | -
Undecaprenyl-diphosphatase (periplasm) | H2O + Undecaprenyl diphosphate => H+ + Phosphate + Undecaprenyl phosphate | extracellular space | - | k141_346_4 | -

Subsystem: Cell Envelope Biosynthesis